A KEGG organism pathway
Organism: Thalassotalea sp. LPB0316 (Prokaryotes > Bacteria > other Gammaproteobacteria > Thalassotalea)
Genes are placed on KEGG's reference pathway by orthology. The organism may not use every step.

## Reactions
- D-Glucose 1-phosphate => UDP-glucose. UTP + D-Glucose 1-phosphate <=> Diphosphate + UDP-glucose (R00289, EC 2.7.7.9). Catalysed by UTP--glucose-1-phosphate uridylyltransferase: galU (LP316_08570).
- D-Ribulose 5-phosphate <=> D-Xylulose 5-phosphate (R01529, EC 5.1.3.1). Catalysed by ribulose-phosphate 3-epimerase: rpe (LP316_02370).

Name of this pathway: Pentose and glucuronate interconversions - Thalassotalea sp. LPB0316
KEGG pathway thab00040
Class: Metabolism > Carbohydrate metabolism
